Organism: Mus musculus
Category: Metabolite Pathway / Metabolic

Reactions among these elements
1. Dihydroxyacetone phosphate + NADH => Glycerol 3-phosphate + NAD; catalysed by Glycerol-3-phosphate dehydrogenase [NAD(+)], cytoplasmic (Gpd1)
2. Eicosanoyl-CoA + Glycerol 3-phosphate => Coenzyme A + LysoPA(20:0/0:0); catalysed by Glycerol-3-phosphate acyltransferase (Gpam)
3. LysoPA(20:0/0:0) + Arachidonyl-CoA => Coenzyme A + PA(20:0/20:4(5Z,8Z,11Z,14Z)); catalysed by 1-Acyl-sn-glycerol-3-phosphate acyltransferase (Agpat2)
4. PA(20:0/20:4(5Z,8Z,11Z,14Z)) + Water => DG(20:0/20:4(5Z,8Z,11Z,14Z)/0:0) + Phosphate; catalysed by Phosphatidate phosphatase (Lpin1)
5. DG(20:0/20:4(5Z,8Z,11Z,14Z)/0:0) + Linoleoyl-CoA => TG(20:0/20:4(5Z,8Z,11Z,14Z)/18:2(9Z,12Z)) + Coenzyme A; catalysed by Diacylglycerol O-acyltransferase

Proteins
Glycerol-3-phosphate dehydrogenase [NAD(+)], cytoplasmic (Gpd1, P13707)

Metabolites
Arachidonyl-CoA; Coenzyme A; DG(20:0/20:4(5Z,8Z,11Z,14Z)/0:0); Dihydroxyacetone phosphate; Eicosanoyl-CoA; Glycerol 3-phosphate; Hydrogen Ion; Linoleoyl-CoA; LysoPA(20:0/0:0); NAD; NADH; PA(20:0/20:4(5Z,8Z,11Z,14Z)); Phosphate; TG(20:0/20:4(5Z,8Z,11Z,14Z)/18:2(9Z,12Z)); Water

Summary
A triglyceride (TG, triacylglycerol, TAG, or triacylglyceride) is an ester derived from glycerol and three fatty acids. Triglycerides are the main constituents of body fat in humans and other animals, as well as vegetable fat. They are also present in the blood to enable the bidirectional transference of adipose fat and blood glucose from the liver, and are a major component of human skin oils. (Wikipedia) De novo biosynthesis of triglycerides is also known as the phosphatidic acid pathway, and it is mainly associated with the liver and adipose tissue. All membrane-localized enzymes are coloured dark green in the image. First, dihydroxyacetone phosphate (or glycerone phosphate) from glycolysis is used by the cytosolic enzyme glycerol-3-phosphate dehydrogenase [NAD(+)] to synthesize sn-glycerol 3-phosphate. Second, the mitochondrial outer membrane enzyme glycerol-3-phosphate acyltransferase esterifies an acyl-group to the sn-1 position of sn-glycerol 3-phosphate to form 1-acyl-sn-glycerol 3-phosphate (lysophosphatidic acid or LPA). The next three steps are localized to the endoplasmic reticulum membrane. The enzyme 1-acyl-sn-glycerol-3-phosphate acyltransferase converts LPA into phosphatidic acid (1,2-diacyl-sn-glycerol 3-phosphate) by esterifying an acyl-group to the sn-2 position of the glycerol backbone. Next, magnesium-dependent phosphatidate phosphatase catalyzes the conversion of phosphatidic acid into diacylglycerol. Last, the enzyme diacylglycerol O-acyltransferase synthesizes triacylglycerol from diacylglycerol and a fatty acyl-CoA.

References
PMID 3027100, PMID 3755721, PMID 3015943, PMID 1721057, PMID 16682971, PMID 16141072, PMID 9299423, PMID 14656967, PMID 15367102, PMID 11792863, PMID 11138012, PMID 9789033

Pathway: De Novo Triacylglycerol Biosynthesis TG(20:0/20:4(5Z,8Z,11Z,14Z)/18:2(9Z,12Z)) (SMP0133715)